One subsystem of Path2Models BMID000000141854, a genome-scale metabolic model of Bacillus anthracis (strain A0248): 1 reaction and 2 genes.
The model assigns no subsystems; reactions are grouped by the KEGG pathway of their KEGG reaction, so a group may be only a fragment of its pathway. Arrows are two-way because the pipeline did not curate directions.

1. sedoheptulose-7-phosphate:D-glyceraldehyde-3-phosphate glycolaldehydetransferase, EC 2.2.1.-, 2.2.1.1
   sedoheptulose 7-phosphate(2-) + 1-deoxy-1-imino-D-erythrose 4-phosphate <=> 3-amino-3-deoxy-D-fructose 6-phosphate + D-ribose 5-phosphate  (intracellular)
   Genes: BAA_3466 or BAA_3769

Genes: BAA_3466, BAA_3769

Subsystem: Biosynthesis of ansamycins